Phenylalanine metabolism in Bacteroides nov ERR2221405
Subsystem of AGORA2 Bacteroides nov ERR2221405, a genome-scale metabolic model of Bacteroides nov ERR2221405, version 2.01. It holds 11 reactions and 11 genes.

reaction | equation | compartment | EC | gene rule | PMID
DDPA: 3-deoxy-D-arabino-heptulosonate 7-phosphate synthetase | D-Erythrose 4-phosphate + H2O + Phosphoenolpyruvate -> 2-Dehydro-3-deoxy-D-arabino-heptonate 7-phosphate + phosphate | cytosol | 4.1.2.15 | unknown genes and ERR2221405.contigs.RAST.CDS.3795 | -
DHQS: 3-dehydroquinate synthase | 2-Dehydro-3-deoxy-D-arabino-heptonate 7-phosphate -> 3-Dehydroquinate + phosphate | cytosol | 4.2.3.4 | ERR2221405.contigs.RAST.CDS.3730 | -
DHQTi: 3-dehydroquinate dehydratase, irreversible | 3-Dehydroquinate -> 3-Dehydroshikimate + H2O | cytosol | 4.2.1.10 | ERR2221405.contigs.RAST.CDS.2048 | -
SHK3Dr: shikimate dehydrogenase | 3-Dehydroshikimate + H+ + NADPH <-> NADP+ + Shikimate | cytosol | 1.1.1.25 | ERR2221405.contigs.RAST.CDS.3969 | -
SHKK: shikimate kinase | ATP + Shikimate -> ADP + H+ + Shikimate 5-phosphate | cytosol | 2.7.1.71 | ERR2221405.contigs.RAST.CDS.906 | -
PSCVT: 3-phosphoshikimate 1-carboxyvinyltransferase | Phosphoenolpyruvate + Shikimate 5-phosphate <-> 5-O-(1-Carboxyvinyl)-3-phosphoshikimate + phosphate | cytosol | 2.5.1.19 | ERR2221405.contigs.RAST.CDS.2623 | -
CHORS: chorismate synthase | 5-O-(1-Carboxyvinyl)-3-phosphoshikimate -> chorismate + phosphate | cytosol | 4.2.3.5 | ERR2221405.contigs.RAST.CDS.2765 | -
CHORM: chorismate mutase | chorismate -> Prephenate | cytosol | 5.4.99.5 | - | -
LARGNAT: L-arogenate:2-oxoglutarate aminotransferase | L-Arogenate + Oxaloacetate <-> L-aspartate + Prephenate | cytosol | 2.6.1.57 | ERR2221405.contigs.RAST.CDS.3794 or ERR2221405.contigs.RAST.CDS.870 | -
PPNDH: prephenate dehydratase | H+ + Prephenate -> CO2 + H2O + keto-phenylpyruvate | cytosol | 4.2.1.51 | ERR2221405.contigs.RAST.CDS.3793 | -
PHETA1: Phenylalanine Transaminase | 2-Oxoglutarate + L-phenylalanine <-> L-glutamate + keto-phenylpyruvate | cytosol | 2.6.1.1, 2.6.1.42, 2.6.1.5, 2.6.1.57, 2.6.1.58, 2.6.1.9 | ERR2221405.contigs.RAST.CDS.3794 or (ERR2221405.contigs.RAST.CDS.3401 and ERR2221405.contigs.RAST.CDS.870) | -